Gut microbiome atlas model msp_0431: Propanoate metabolism
Organism: [Eubacterium] sp. CAG:274 (metagenomic species pangenome msp_0431)
11 reactions.
The model file names no subsystems; reactions are grouped by the subsystem or pathway that their identifiers have in BiGG, VMH, KEGG or MetaCyc, so a group may be only a fragment of its pathway.

1. (2S,3R)-3-Hydroxybutane-1,2,3-tricarboxylate pyruvate-lyase, EC 4.1.3.30
   Methylisocitrate => Pyruvate + Succinate  (cytosol)

2. Propinol adenylate:CoA ligase (AMP-forming), EC 6.2.1.1, 6.2.1.17
   CoA + Propionyladenylate => AMP + Propionyl-CoA  (cytosol)

3. acetyl-CoA:phosphate acetyltransferase, EC 2.3.1.8
   Phosphate + H+ + Propionyl-CoA <=> CoA + Propionyl phosphate  (cytosol)

4. ATP:acetate phosphotransferase, EC 2.7.2.1, 2.7.2.15
   ADP + Propionyl phosphate => ATP + H+ + Propionate  (cytosol)

5. 2-oxobutanoate:ferredoxin 2-oxidoreductase (CoA-propanoylating), EC 1.2.7.1, 1.2.7.2
   CoA + 2-Oxobutyrate + 2 Oxidizedferredoxin <=> CO2 + 2 H+ + Propionyl-CoA + 2 Reducedferredoxin  (cytosol)

6. 2-Hydroxybutyrate:NAD+ oxidoreductase, EC 1.1.1.27
   NADH + H+ + 2-Oxobutyrate => NAD + 2-Hydroxybutyrate  (cytosol)

7. Glycerone-phosphate phospho-lyase, EC 4.2.3.3
   Glycerone-phosphate => Phosphate + H+ + 2-Oxopropanal  (cytosol)

8. Propanoate:CoA ligase (AMP-forming), EC 6.2.1.1, 6.2.1.17
   PPi + Propionyladenylate => ATP + H+ + Propionate  (cytosol)

9. Propane-1,2-diol:NAD+ oxidoreductase, EC 1.1.1.77
   NADH + H+ + L-Lactaldehyde => NAD + 1,2-Propanediol  (cytosol)

10. Propane-1,3-diol:NAD+ 1-oxidoreductase, EC 1.1.1.202
   NADH + H+ + Propanal => NAD + Optal  (cytosol)

11. Acetyl-CoA:formate C-acetyltransferase, EC 2.3.1.54
   CoA + 2-Oxobutyrate => Formate + Propionyl-CoA  (cytosol)